Purine synthesis in Desulfovibrio sp 6 1 46AFAA
Subsystem of AGORA2 Desulfovibrio sp 6 1 46AFAA, a genome-scale metabolic model of Desulfovibrio sp 6 1 46AFAA, version 2.01. It holds 11 reactions and 11 genes.

- N6-(1,2-Dicarboxyethyl)-AMP <-> AMP + Fumarate in the cytosol. adenylsuccinate lyase (EC 4.3.2.2), encoded by HMPREF1022_RS11745.
- (S)-2-[5-Amino-1-(5-phospho-D-ribosyl)imidazole-4-carboxamido]succinate <-> 5-Amino-1-(5-Phospho-D-ribosyl)imidazole-4-carboxamide + Fumarate in the cytosol. adenylosuccinate lyase (EC 4.3.2.2), encoded by HMPREF1022_RS11745.
- 10-Formyltetrahydrofolate + 5-Amino-1-(5-Phospho-D-ribosyl)imidazole-4-carboxamide <-> 5-Formamido-1-(5-phospho-D-ribosyl)imidazole-4-carboxamide + 5,6,7,8-Tetrahydrofolate in the cytosol. Phosphoribosylaminoimidazolecarboxamide Formyltransferase (EC 2.1.2.3), encoded by HMPREF1022_RS15320 and (HMPREF1022_RS10835 or HMPREF1022_RS15320).
- H2O + IMP <-> 5-Formamido-1-(5-phospho-D-ribosyl)imidazole-4-carboxamide in the cytosol. IMP Cyclohydrolase (EC 2.1.2.3, 3.5.4.10), encoded by HMPREF1022_RS15320 and (HMPREF1022_RS15320 or HMPREF1022_RS10835).
- L-glutamine + H2O + 5-Phospho-alpha-D-ribose 1-diphosphate -> L-glutamate + Diphosphate + 5-Phospho-beta-D-ribosylamine in the cytosol. Glutamine Phosphoribosyldiphosphate Amidotransferase (EC 2.4.2.14), encoded by HMPREF1022_RS12185.
- ATP + Glycine + 5-Phospho-beta-D-ribosylamine -> ADP + N1-(5-Phospho-D-ribosyl)glycinamide + H+ + phosphate in the cytosol. phosphoribosylglycinamide synthetase (EC 6.3.4.13), encoded by HMPREF1022_RS12560.
- 10-Formyltetrahydrofolate + N1-(5-Phospho-D-ribosyl)glycinamide -> N2-Formyl-N1-(5-phospho-D-ribosyl)glycinamide + H+ + 5,6,7,8-Tetrahydrofolate in the cytosol. phosphoribosylglycinamide formyltransferase, irreversible (EC 2.1.2.2), encoded by HMPREF1022_RS07100.
- ATP + N2-Formyl-N1-(5-phospho-D-ribosyl)glycinamide + L-glutamine + H2O -> ADP + 2-(Formamido)-N1-(5-phospho-D-ribosyl)acetamidine + L-glutamate + H+ + phosphate in the cytosol. Phosphoribosylformylglycinamidine Synthase (EC 6.3.5.3), encoded by HMPREF1022_RS15995 and HMPREF1022_RS01940 and HMPREF1022_RS15995.
- ATP + 2-(Formamido)-N1-(5-phospho-D-ribosyl)acetamidine -> ADP + 5-amino-1-(5-phospho-D-ribosyl)imidazole + 2 H+ + phosphate in the cytosol. phosphoribosylaminoimidazole synthase (EC 6.3.3.1), encoded by HMPREF1022_RS12695.
- 5-amino-1-(5-phospho-D-ribosyl)imidazole + ATP + Bicarbonate -> 5-amino-1-(5-phospho-D-ribosyl)imidazole-4-carboxylate + ADP + H+ + phosphate in the cytosol. Phosphoribosylaminoimidazole carboxylase (EC 4.1.1.21), encoded by HMPREF1022_RS12565 and unknown gene.
- 5-amino-1-(5-phospho-D-ribosyl)imidazole-4-carboxylate + L-aspartate + ATP -> (S)-2-[5-Amino-1-(5-phospho-D-ribosyl)imidazole-4-carboxamido]succinate + ADP + H+ + phosphate in the cytosol. phosphoribosylaminoimidazolesuccinocarboxamide synthase (EC 6.3.2.6), encoded by HMPREF1022_RS05920.